One subsystem of reannotated_base_v3 (JBEI/OMG), a genome-scale metabolic model of an organism or community that the file does not name: 4 reactions and 3 genes.
The model file names no subsystems; reactions are grouped by the subsystem or pathway that their identifiers have in BiGG, VMH, KEGG or MetaCyc, so a group may be only a fragment of its pathway.

1. 6-Carboxyhexanoyl-CoA:L-alanine C-carboxyhexanoyltransferase (decarboxylating), EC 2.3.1.47
   L-Alanine + Pimeloyl-CoA <-> CoA + CO2 + 8-Amino-7-oxononanoate  (cytosol)
   Genes: Pd630_LPD0908863 or Pd630_LPD05148
   Rhea 42291; KEGG R03210

2. DAPASYN-RXN.m, EC 2.6.1.62
   S-Adenosyl-L-methionine + 8-Amino-7-oxononanoate <-> 7-8-Diaminononanoate + S-Adenosyl-4-methylthio-2-oxobutanoate  (cytosol)
   Genes: Pd630_LPD05149
   Rhea 16864; KEGG R03231

3. S-adenosyl-L-methionine:malonyl-[acyl-carrier protein] O-methyltransferase
   S-Adenosyl-L-methionine + Malonyl-acyl-carrierprotein- <-> S-Adenosyl-homocysteine + Malonyl-CoA methyl ester  (cytosol)
   Rhea 17108; KEGG R09543

4. dethiobiotin:sulfur sulfurtransferase, EC 2.8.1.6
   2 S-Adenosyl-L-methionine + 2 H+ + Dethiobiotin + 2 e- + S-donor <-> 2 L-Methionine + BIOT + 2 5'-Deoxyadenosine  (cytosol)
   Rhea 22063; KEGG R01078

Genes: Pd630_LPD0908863, Pd630_LPD05148, Pd630_LPD05149

Subsystem: Biotin metabolism